Arginine and proline metabolism - Citrobacter sp. Y3
KEGG pathway ciy00330
Organism: Citrobacter sp. Y3 (Prokaryotes > Bacteria > Enterobacteria > Citrobacter)
The steps and any description are KEGG's general ones. This genome's genes are matched to them by orthology.
Only part of this genome's gene assignments is listed here.
Class: Metabolism > Amino acid metabolism

Arginine succinyltransferase pathway, arginine => glutamate (module M00879, complete in this genome)
Step 1: L-Arginine => N2-Succinyl-L-arginine. Succinyl-CoA + L-Arginine <=> CoA + N2-Succinyl-L-arginine (R00832, EC 2.3.1.109). Catalysed by arginine N-succinyltransferase: astA (HAP28_10825).
Step 2: N2-Succinyl-L-arginine => N2-Succinyl-L-ornithine. N2-Succinyl-L-arginine + 2 H2O <=> N2-Succinyl-L-ornithine + CO2 + 2 Ammonia (R04189, EC 3.5.3.23). Catalysed by succinylarginine dihydrolase: astB (HAP28_10835).
Step 3: N2-Succinyl-L-ornithine => N-Succinyl-L-glutamate 5-semialdehyde. N2-Succinyl-L-ornithine + 2-Oxoglutarate <=> N-Succinyl-L-glutamate 5-semialdehyde + L-Glutamate (R04217, EC 2.6.1.81). Catalysed by succinylornithine aminotransferase: HAP28_10820.
Step 4: N-Succinyl-L-glutamate 5-semialdehyde => N-Succinyl-L-glutamate. N-Succinyl-L-glutamate 5-semialdehyde + NAD+ + H2O <=> N-Succinyl-L-glutamate + NADH + H+ (R05049, EC 1.2.1.71). Catalysed by succinylglutamic semialdehyde dehydrogenase: astD (HAP28_10830).
Step 5: N-Succinyl-L-glutamate => L-Glutamate. N-Succinyl-L-glutamate + H2O <=> L-Glutamate + Succinate (R00411, EC 3.5.1.96). Catalysed by succinylglutamate desuccinylase: astE (HAP28_10840).

Polyamine biosynthesis, arginine => agmatine => putrescine => spermidine (module M00133, complete in this genome)
Step 1: L-Arginine => Agmatine. L-Arginine <=> Agmatine + CO2 (R00566, EC 4.1.1.19). Catalysed by arginine decarboxylase: adiA (HAP28_22820); arginine decarboxylase: speA (HAP28_04790).
Step 2: Agmatine => Putrescine. Agmatine + H2O <=> Putrescine + Urea (R01157, EC 3.5.3.11). Catalysed by agmatinase: speB (HAP28_04795).
Step 3: New starting compound: S-Adenosyl-L-methionine => S-Adenosylmethioninamine. S-Adenosyl-L-methionine + H+ <=> S-Adenosylmethioninamine + CO2 (R00178, EC 4.1.1.50). Catalysed by S-adenosylmethionine decarboxylase: speD (HAP28_05610).
Step 4: S-Adenosylmethioninamine + Putrescine => Spermidine. S-Adenosylmethioninamine + Putrescine <=> 5'-Methylthioadenosine + Spermidine (R01920, EC 2.5.1.16). Catalysed by spermidine synthase: speE (HAP28_05615).

Proline biosynthesis, glutamate => proline (module M00015, complete in this genome)
Step 1: L-Glutamate => L-Glutamyl 5-phosphate. ATP + L-Glutamate <=> ADP + L-Glutamyl 5-phosphate (R00239, EC 2.7.2.11). Catalysed by glutamate 5-kinase: proB (HAP28_06140).
Step 2: L-Glutamyl 5-phosphate => L-Glutamate 5-semialdehyde. L-Glutamate 5-semialdehyde + Orthophosphate + NADP+ <=> L-Glutamyl 5-phosphate + NADPH + H+ (R03313, EC 1.2.1.41). Catalysed by glutamate-5-semialdehyde dehydrogenase: proA (HAP28_06145).
Step 3: L-Glutamate 5-semialdehyde <=> (S)-1-Pyrroline-5-carboxylate. L-Glutamate 5-semialdehyde <=> (S)-1-Pyrroline-5-carboxylate + H2O (R03314). Non-enzymatic.
Step 4: (S)-1-Pyrroline-5-carboxylate <=> L-Proline. L-Proline + NADP+ <=> (S)-1-Pyrroline-5-carboxylate + NADPH + H+ (R01251, EC 1.5.1.2). Catalysed by pyrroline-5-carboxylate reductase: proC (HAP28_06505).

Proline degradation, proline => glutamate (module M00970, complete in this genome)
Step 1: L-Proline => (S)-1-Pyrroline-5-carboxylate. L-Proline + Quinone <=> (S)-1-Pyrroline-5-carboxylate + Hydroquinone (R01253, EC 1.5.5.2). Catalysed by RHH-type transcriptional regulator, proline utilization regulon repressor / proline dehydrogenase / delta 1-pyrroline-5-carboxylate dehydrogenase: putA (HAP28_09990).
Step 2: (S)-1-Pyrroline-5-carboxylate <=> L-Glutamate 5-semialdehyde. L-Glutamate 5-semialdehyde <=> (S)-1-Pyrroline-5-carboxylate + H2O (R03314). Non-enzymatic.
Step 3: L-Glutamate 5-semialdehyde => L-Glutamate. L-Glutamate 5-semialdehyde + NADP+ + H2O <=> L-Glutamate + NADPH + H+ (R13148, EC 1.2.1.88). Catalysed by RHH-type transcriptional regulator, proline utilization regulon repressor / proline dehydrogenase / delta 1-pyrroline-5-carboxylate dehydrogenase: putA.

Further reactions
(S)-1-Pyrroline-5-carboxylate <=> L-Proline. L-Proline + NAD+ <=> (S)-1-Pyrroline-5-carboxylate + NADH + H+ (R01248, EC 1.5.1.2). Catalysed by pyrroline-5-carboxylate reductase: proC.
L-Ornithine => Putrescine. L-Ornithine <=> Putrescine + CO2 (R00670, EC 4.1.1.17). Catalysed by ornithine decarboxylase: speF (HAP28_08010).
4-Aminobutyraldehyde => 4-Aminobutanoate. 4-Aminobutyraldehyde + NAD+ + H2O <=> 4-Aminobutanoate + NADH + H+ (R02549, EC 1.2.1.19). Catalysed by aminobutyraldehyde dehydrogenase: patD (HAP28_12270).
Putrescine => N-Acetylputrescine. Acetyl-CoA + Putrescine <=> CoA + N-Acetylputrescine (R01154, EC 2.3.1.57). Catalysed by diamine N-acetyltransferase: speG (HAP28_11730).
Putrescine => 4-Aminobutyraldehyde. Putrescine + 2-Oxoglutarate <=> 4-Aminobutyraldehyde + L-Glutamate (R01155, EC 2.6.1.82). Catalysed by putrescine aminotransferase: ygjG (HAP28_03390).
L-Glutamate 5-semialdehyde => L-Glutamate. L-Glutamate 5-semialdehyde + NAD+ + H2O <=> L-Glutamate + NADH + H+ (R00245, EC 1.2.1.88). Catalysed by RHH-type transcriptional regulator, proline utilization regulon repressor / proline dehydrogenase / delta 1-pyrroline-5-carboxylate dehydrogenase: putA.
(S)-1-Pyrroline-5-carboxylate => L-Glutamate. (S)-1-Pyrroline-5-carboxylate + NAD+ + 2 H2O <=> L-Glutamate + NADH + H+ (R00707, EC 1.2.1.88). Catalysed by RHH-type transcriptional regulator, proline utilization regulon repressor / proline dehydrogenase / delta 1-pyrroline-5-carboxylate dehydrogenase: putA.
L-1-Pyrroline-3-hydroxy-5-carboxylate => Hydroxyproline. Hydroxyproline + NAD+ <=> L-1-Pyrroline-3-hydroxy-5-carboxylate + NADH + H+ (R03291, EC 1.5.1.2). Catalysed by pyrroline-5-carboxylate reductase: proC.
L-1-Pyrroline-3-hydroxy-5-carboxylate => Hydroxyproline. Hydroxyproline + NADP+ <=> L-1-Pyrroline-3-hydroxy-5-carboxylate + NADPH + H+ (R03293, EC 1.5.1.2). Catalysed by pyrroline-5-carboxylate reductase: proC.
L-4-Hydroxyglutamate semialdehyde => L-erythro-4-Hydroxyglutamate. L-erythro-4-Hydroxyglutamate + NADH + H+ <=> L-4-Hydroxyglutamate semialdehyde + NAD+ + H2O (R05051, EC 1.2.1.88). Catalysed by RHH-type transcriptional regulator, proline utilization regulon repressor / proline dehydrogenase / delta 1-pyrroline-5-carboxylate dehydrogenase: putA.
L-erythro-4-Hydroxyglutamate => (4R)-4-Hydroxy-2-oxoglutarate. L-erythro-4-Hydroxyglutamate + 2-Oxoglutarate <=> (4R)-4-Hydroxy-2-oxoglutarate + L-Glutamate (R05052, EC 2.6.1.1). Catalysed by aspartate aminotransferase: aspC (HAP28_09305).
L-1-Pyrroline-3-hydroxy-5-carboxylate => L-erythro-4-Hydroxyglutamate. L-1-Pyrroline-3-hydroxy-5-carboxylate + NAD+ + 2 H2O <=> L-erythro-4-Hydroxyglutamate + NADH + H+ (R04444, EC 1.2.1.88). Catalysed by RHH-type transcriptional regulator, proline utilization regulon repressor / proline dehydrogenase / delta 1-pyrroline-5-carboxylate dehydrogenase: putA.
L-1-Pyrroline-3-hydroxy-5-carboxylate => L-erythro-4-Hydroxyglutamate. L-1-Pyrroline-3-hydroxy-5-carboxylate + NADP+ + 2 H2O <=> L-erythro-4-Hydroxyglutamate + NADPH + H+ (R04445, EC 1.2.1.88). Catalysed by RHH-type transcriptional regulator, proline utilization regulon repressor / proline dehydrogenase / delta 1-pyrroline-5-carboxylate dehydrogenase: putA.

Modules complete in this genome
Polyamine biosynthesis, arginine => agmatine => putrescine => spermidine (M00133)
Proline biosynthesis, glutamate => proline (M00015)
Arginine succinyltransferase pathway, arginine => glutamate (M00879)
Proline degradation, proline => glutamate (M00970)
